output_orthofinder_from_ec042 (PaulineGHG/aucomana): formaldehyde oxidation I
Organism: an organism or community that the file does not name
3 reactions and 3 genes.

1. glucose 6-phosphate 1-dehydrogenase (GLU6PDEHYDROG-RXN)
   D-glucopyranose 6-phosphate + NADP+ => 6-phospho D-glucono-1,5-lactone + NADPH + H+  (cytosol)
   Genes: c2265

2. 6-phosphogluconolactonase (6PGLUCONOLACT-RXN)
   6-phospho D-glucono-1,5-lactone + H2O => H+ + D-gluconate 6-phosphate  (cytosol)
   Genes: c0844

3. glucose-6-phosphate isomerase (PGLUCISOM-RXN)
   D-glucopyranose 6-phosphate <=> β-D-fructofuranose 6-phosphate  (cytosol)
   Genes: c4991